pichia (ISCB-Academy/ISCB-Academy-Tutorial-Community-Modelling): Fatty acid Biosynthesis
Organism: an organism or community that the file does not name
97 reactions and 11 genes.

1. fatty-acyl-ACP hydrolase (FA100ACPH), EC 3.2.1.14
   H2O + Decanoyl-ACP (n-C10:0ACP) ⇌ H+ + acyl carrier protein + Decanoate (n-C10:0)  (cytoplasm)
   Genes: PICST_85125 and PICST_80966

2. Acetyl-CoA ACP transacylase (ACOATA), EC 2.3.1.38
   Acetyl-CoA + acyl carrier protein ⇌ Coenzyme A + Acetyl-ACP  (cytoplasm)
   Genes: PICST_85125 and PICST_80966

3. fatty-acyl-ACP hydrolase (FA120ACPH), EC 3.2.1.14
   H2O + Dodecanoyl-ACP (n-C12:0ACP) ⇌ H+ + acyl carrier protein + Dodecanoate (n-C12:0)  (cytoplasm)
   Genes: PICST_85125 and PICST_80966

4. fatty-acyl-ACP hydrolase (FA140ACPH), EC 3.2.1.14
   H2O + Myristoyl-ACP (n-C14:0ACP) ⇌ H+ + acyl carrier protein + tetradecanoate (n-C14:0)  (cytoplasm)
   Genes: PICST_85125 and PICST_80966

5. fatty-acyl-ACP hydrolase (FA160ACPH), EC 3.2.1.14
   H2O + Palmitoyl-ACP (n-C16:0ACP) ⇌ H+ + acyl carrier protein + Hexadecanoate (n-C16:0)  (cytoplasm)
   Genes: PICST_85125 and PICST_80966

6. fatty-acyl-ACP hydrolase (FA161ACPH), EC 3.2.1.14
   H2O + Hexadecenoyl ACP ⇌ H+ + acyl carrier protein + Hexadecenoate (n-C16:1)  (cytoplasm)
   Genes: PICST_85125 and PICST_80966

7. fatty-acyl-ACP hydrolase (FA170ACPH), EC 3.2.1.14
   H2O + Heptadecanoyl-ACP ⇌ H+ + acyl carrier protein + Heptadecanoate  (cytoplasm)
   Genes: PICST_85125 and PICST_80966

8. fatty-acyl-ACP hydrolase (FA171ACPH), EC 3.2.1.14
   H2O + Heptadecenoyl-ACP ⇌ H+ + acyl carrier protein + Heptadecenoate  (cytoplasm)
   Genes: PICST_85125 and PICST_80966

9. fatty-acyl-ACP hydrolase (FA180ACPH), EC 3.2.1.14
   H2O + Octadecanoyl-ACP (n-C18:0ACP) ⇌ H+ + acyl carrier protein + octadecanoate (n-C18:0)  (cytoplasm)
   Genes: PICST_85125 and PICST_80966

10. fatty-acyl-ACP hydrolase (FA181ACPH), EC 3.2.1.14
   H2O + octadecenoyl-ACP ⇌ H+ + acyl carrier protein + octadecenoate (n-C18:1)  (cytoplasm)
   Genes: PICST_85125 and PICST_80966

11. fatty-acyl-ACP hydrolase (FA182ACPH), EC 3.2.1.14
   H2O + Octadecynoyl-ACP (n-C18:2ACP) ⇌ H+ + acyl carrier protein + octadecadienoate (n-C18:2)  (cytoplasm)
   Genes: PICST_85125 and PICST_80966

12. fatty-acyl-ACP hydrolase (FA183ACPH), EC 3.2.1.14
   H2O + Octadecatrienoyl-ACP ⇌ H+ + acyl carrier protein + Octadecatrienoate  (cytoplasm)
   Genes: PICST_85125 and PICST_80966

13. fatty-acyl-ACP hydrolase (FA200ACPH), EC 3.2.1.14
   H2O + Eicosanoyl - ACP ⇌ H+ + acyl carrier protein + Eicosanoic acid  (cytoplasm)
   Genes: PICST_85125 and PICST_80966

14. fatty-acyl-ACP hydrolase (FA205ACPH), EC 3.2.1.14
   H2O + Eicosapentanoyl - ACP ⇌ H+ + acyl carrier protein + Eicosapentaenoic acid  (cytoplasm)
   Genes: PICST_85125 and PICST_80966

15. fatty-acyl-ACP hydrolase (FA220ACPH), EC 3.2.1.14
   H2O + Docosanoyl-ACP ⇌ H+ + acyl carrier protein + Docosanoic acid  (cytoplasm)
   Genes: PICST_85125 and PICST_80966

16. fatty-acyl-ACP hydrolase (FA240ACPH), EC 3.2.1.14
   H2O + tetracosanoyl-ACP ⇌ H+ + acyl carrier protein + tetracosanoate (n-C24:0)  (cytoplasm)
   Genes: PICST_85125 and PICST_80966

17. fatty-acyl-ACP hydrolase (FA260ACPH), EC 3.2.1.14
   H2O + Hexacosanoyl-ACP ⇌ H+ + acyl carrier protein + hexacosanoate (n-C26:0)  (cytoplasm)
   Genes: PICST_85125 and PICST_80966

18. fatty-acyl-ACP hydrolase (FA60ACPH), EC 3.2.1.14
   H2O + Hexanoyl-ACP ⇌ H+ + acyl carrier protein + Hexanoate  (cytoplasm)
   Genes: PICST_85125 and PICST_80966

19. fatty-acyl-ACP hydrolase (FA80ACPH), EC 3.2.1.14
   H2O + Octanoyl-ACP ⇌ H+ + acyl carrier protein + octanoate (n-C8:0)  (cytoplasm)
   Genes: PICST_85125 and PICST_80966

20. Propanoyl-CoA ACP transacylase (PCOATA), EC 2.3.1.38
   Propanoyl-CoA + acyl carrier protein ⇌ Coenzyme A + Propanoyl-ACP  (cytoplasm)
   Genes: PICST_85125 and PICST_80966

21. fatty-acid--CoA ligase (octanoate) (FACOAL80), EC 6.2.1.3
   ATP + Coenzyme A + octanoate (n-C8:0) ⇌ AMP + Diphosphate + Octanoyl-CoA  (cytoplasm)
   Genes: PICST_35069 or PICST_55002 or PICST_65071 or PICST_89450

22. fatty acyl-CoA synthase (n-C10:0CoA) (FAS100COA), EC 2.3.1.86
   3 H+ + 2 Nicotinamide adenine dinucleotide phosphate - reduced + Malonyl-CoA + Octanoyl-CoA → H2O + CO2 + 2 Nicotinamide adenine dinucleotide phosphate + Coenzyme A + Decanoyl-CoA (n-C10:0CoA)  (cytoplasm)
   Genes: PICST_85125 and PICST_80966

23. fatty-acid--CoA ligase (decanoate) (FACOAL100), EC 6.2.1.3
   ATP + Coenzyme A + Decanoate (n-C10:0) ⇌ AMP + Diphosphate + Decanoyl-CoA (n-C10:0CoA)  (cytoplasm)
   Genes: PICST_35069 or PICST_55002 or PICST_65071 or PICST_89450

24. fatty-acyl-CoA synthase (n-C12:0CoA) (FAS120COA), EC 2.3.1.86
   3 H+ + 2 Nicotinamide adenine dinucleotide phosphate - reduced + Malonyl-CoA + Decanoyl-CoA (n-C10:0CoA) → H2O + CO2 + 2 Nicotinamide adenine dinucleotide phosphate + Coenzyme A + Dodecanoyl-CoA (n-C12:0CoA)  (cytoplasm)
   Genes: PICST_85125 and PICST_80966

25. fatty-acid--CoA ligase (dodecanoate) (FACOAL120), EC 6.2.1.3
   ATP + Coenzyme A + Dodecanoate (n-C12:0) ⇌ AMP + Diphosphate + Dodecanoyl-CoA (n-C12:0CoA)  (cytoplasm)
   Genes: PICST_35069 or PICST_55002 or PICST_65071 or PICST_89450

26. fatty-acyl-CoA synthase (n-C14:0CoA) (FAS140COA), EC 2.3.1.86
   3 H+ + 2 Nicotinamide adenine dinucleotide phosphate - reduced + Malonyl-CoA + Dodecanoyl-CoA (n-C12:0CoA) → H2O + CO2 + 2 Nicotinamide adenine dinucleotide phosphate + Coenzyme A + Tetradecanoyl-CoA (n-C14:0CoA)  (cytoplasm)
   Genes: PICST_85125 and PICST_80966

27. fatty-acid--CoA ligase (tetradecanoate) (FACOAL140), EC 6.2.1.3
   ATP + Coenzyme A + tetradecanoate (n-C14:0) ⇌ AMP + Diphosphate + Tetradecanoyl-CoA (n-C14:0CoA)  (cytoplasm)
   Genes: PICST_35069 or PICST_55002 or PICST_65071 or PICST_89450

28. fatty-acyl-CoA synthase (n-C16:0CoA) (FAS160COA), EC 2.3.1.86
   3 H+ + 2 Nicotinamide adenine dinucleotide phosphate - reduced + Malonyl-CoA + Tetradecanoyl-CoA (n-C14:0CoA) → H2O + CO2 + 2 Nicotinamide adenine dinucleotide phosphate + Coenzyme A + Palmitoyl-CoA (n-C16:0CoA)  (cytoplasm)
   Genes: PICST_85125 and PICST_80966

29. Palmitoyl-CoA desaturase (n-C16:0CoA -> n-C16:1CoA) (DESAT16), EC 1.14.19.1
   2 H+ + O2 + Palmitoyl-CoA (n-C16:0CoA) + 2 Ferrocytochrome b5 → 2 H2O + Hexadecenoyl coA + 2 Ferricytochrome b5  (cytoplasm)
   Genes: PICST_70693

30. fatty-acid--CoA ligase (hexadecenoate) (FACOAL161), EC 6.2.1.3
   ATP + Coenzyme A + Hexadecenoate (n-C16:1) ⇌ AMP + Diphosphate + Hexadecenoyl coA  (cytoplasm)
   Genes: PICST_35069 or PICST_55002 or PICST_65071 or PICST_89450

31. fatty-acid--CoA ligase (hexadecanoate) (FACOAL160), EC 6.2.1.3
   ATP + Coenzyme A + Hexadecanoate (n-C16:0) ⇌ AMP + Diphosphate + Palmitoyl-CoA (n-C16:0CoA)  (cytoplasm)
   Genes: PICST_35069 or PICST_55002 or PICST_65071 or PICST_89450

32. fatty-acyl-CoA synthase (n-C18:0CoA) (FAS180COA), EC 2.3.1.86
   3 H+ + 2 Nicotinamide adenine dinucleotide phosphate - reduced + Malonyl-CoA + Palmitoyl-CoA (n-C16:0CoA) → H2O + CO2 + 2 Nicotinamide adenine dinucleotide phosphate + Coenzyme A + Stearoyl-CoA (n-C18:0CoA)  (cytoplasm)
   Genes: PICST_85125 and PICST_80966

33. stearoyl-CoA desaturase (n-C18:0CoA -> n-C18:1CoA) (DESAT18), EC 1.14.19.1
   2 H+ + O2 + Stearoyl-CoA (n-C18:0CoA) + 2 Ferrocytochrome b5 → 2 H2O + octadecenoyl-coA + 2 Ferricytochrome b5  (cytoplasm)
   Genes: PICST_70693

34. Oleoyl-CoA desaturase (n-C18:1CoA -> n-C18:2CoA) (DESAT18_2), EC 1.14.19.3
   H+ + O2 + Nicotinamide adenine dinucleotide phosphate - reduced + octadecenoyl-coA → 2 H2O + Nicotinamide adenine dinucleotide phosphate + Octadecynoyl-CoA-n-C182CoA  (cytoplasm)
   Genes: PICST_72518 or PICST_81126

35. Linoeyl-CoA desaturase (n-C18:2CoA -> n-C18:2CoA) (DESAT18_3)
   H+ + O2 + Nicotinamide adenine dinucleotide phosphate - reduced + Octadecynoyl-CoA-n-C182CoA → 2 H2O + Nicotinamide adenine dinucleotide phosphate + Octadecatrienoyl-CoA  (cytoplasm)

36. fatty-acid--CoA ligase (octadecatrieonoate) (FACOAL183), EC 6.2.1.3
   ATP + Coenzyme A + Octadecatrienoate ⇌ AMP + Diphosphate + Octadecatrienoyl-CoA  (cytoplasm)
   Genes: PICST_35069 or PICST_55002 or PICST_65071 or PICST_89450

37. fatty-acid--CoA ligase (octadecynoate) (FACOAL182), EC 6.2.1.3
   ATP + Coenzyme A + octadecadienoate (n-C18:2) ⇌ AMP + Diphosphate + Octadecynoyl-CoA-n-C182CoA  (cytoplasm)
   Genes: PICST_35069 or PICST_55002 or PICST_65071 or PICST_89450

38. fatty-acid--CoA ligase (octadecenoate) (FACOAL181), EC 6.2.1.3
   ATP + Coenzyme A + octadecenoate (n-C18:1) ⇌ AMP + Diphosphate + octadecenoyl-coA  (cytoplasm)
   Genes: PICST_35069 or PICST_55002 or PICST_65071 or PICST_89450

39. fatty-acid--CoA ligase (octadecanoate) (FACOAL180), EC 6.2.1.3
   ATP + Coenzyme A + octadecanoate (n-C18:0) ⇌ AMP + Diphosphate + Stearoyl-CoA (n-C18:0CoA)  (cytoplasm)
   Genes: PICST_35069 or PICST_55002 or PICST_65071 or PICST_89450

40. fatty-acyl-CoA synthase (n-C20:0CoA) (FAS200coA), EC 2.3.1.86
   3 H+ + 2 Nicotinamide adenine dinucleotide phosphate - reduced + Malonyl-CoA + Stearoyl-CoA (n-C18:0CoA) → H2O + CO2 + 2 Nicotinamide adenine dinucleotide phosphate + Coenzyme A + Eicosanoyl-CoA  (cytoplasm)
   Genes: PICST_85125 and PICST_80966

41. Eicosa-CoA desaturase (n-C20:0CoA -> n-C20:5CoA) (DESAT20_5)
   5 H+ + 5 O2 + 5 Nicotinamide adenine dinucleotide phosphate - reduced + Eicosanoyl-CoA → 10 H2O + 5 Nicotinamide adenine dinucleotide phosphate + Icosapentaenoyl-CoA  (cytoplasm)

42. fatty-acid--CoA ligase (eicosapentaenoate) (FACOAL205), EC 6.2.1.3
   ATP + Coenzyme A + Eicosapentaenoic acid ⇌ AMP + Diphosphate + Icosapentaenoyl-CoA  (cytoplasm)
   Genes: PICST_35069 or PICST_55002 or PICST_65071 or PICST_89450

43. fatty-acid--CoA ligase (eicosanoate) (FACOAL200), EC 6.2.1.3
   ATP + Coenzyme A + Eicosanoic acid ⇌ AMP + Diphosphate + Eicosanoyl-CoA  (cytoplasm)
   Genes: PICST_35069 or PICST_55002 or PICST_65071 or PICST_89450

44. fatty-acyl-CoA synthase (n-C22:0CoA) (FAS220coA), EC 2.3.1.86
   3 H+ + 2 Nicotinamide adenine dinucleotide phosphate - reduced + Malonyl-CoA + Eicosanoyl-CoA → H2O + CO2 + 2 Nicotinamide adenine dinucleotide phosphate + Coenzyme A + Docosanoyl-CoA  (cytoplasm)
   Genes: PICST_85125 and PICST_80966

45. fatty-acid--CoA ligase (docosanoate) (FACOAL220), EC 6.2.1.3
   ATP + Coenzyme A + Docosanoic acid ⇌ AMP + Diphosphate + Docosanoyl-CoA  (cytoplasm)
   Genes: PICST_35069 or PICST_55002 or PICST_65071 or PICST_89450

46. fatty-acyl-CoA synthase (n-C24:0CoA) (FAS240coA), EC 2.3.1.86
   3 H+ + 2 Nicotinamide adenine dinucleotide phosphate - reduced + Malonyl-CoA + Docosanoyl-CoA → H2O + CO2 + 2 Nicotinamide adenine dinucleotide phosphate + Coenzyme A + tetracosanoyl-CoA (n-C24:0CoA)  (cytoplasm)
   Genes: PICST_85125 and PICST_80966

47. fatty-acid--CoA ligase (ttc) (FACOAL240), EC 6.2.1.3
   ATP + Coenzyme A + tetracosanoate (n-C24:0) ⇌ AMP + Diphosphate + tetracosanoyl-CoA (n-C24:0CoA)  (cytoplasm)
   Genes: PICST_35069 or PICST_55002 or PICST_65071 or PICST_89450

48. fatty-acyl-CoA synthase (n-C26:0CoA) (FAS260coA), EC 2.3.1.86
   3 H+ + 2 Nicotinamide adenine dinucleotide phosphate - reduced + Malonyl-CoA + tetracosanoyl-CoA (n-C24:0CoA) → H2O + CO2 + 2 Nicotinamide adenine dinucleotide phosphate + Coenzyme A + Hexacosanoyl-CoA (n-C26:0CoA)  (cytoplasm)
   Genes: PICST_85125 and PICST_80966

49. fatty-acid--CoA ligase (hexc) (FACOAL260), EC 6.2.1.3
   ATP + Coenzyme A + hexacosanoate (n-C26:0) ⇌ AMP + Diphosphate + Hexacosanoyl-CoA (n-C26:0CoA)  (cytoplasm)
   Genes: PICST_35069 or PICST_55002 or PICST_65071 or PICST_89450

50. fatty acid synthase (n-C10:0) (FAS100), EC 2.3.1.85
   3 H+ + 2 Nicotinamide adenine dinucleotide phosphate - reduced + Malonyl-CoA + octanoate (n-C8:0) → H2O + CO2 + 2 Nicotinamide adenine dinucleotide phosphate + Coenzyme A + Decanoate (n-C10:0)  (cytoplasm)
   Genes: PICST_85125 and PICST_80966

51. fatty acid synthase (n-C12:0) (FAS120), EC 2.3.1.85
   3 H+ + 2 Nicotinamide adenine dinucleotide phosphate - reduced + Malonyl-CoA + Decanoate (n-C10:0) → H2O + CO2 + 2 Nicotinamide adenine dinucleotide phosphate + Coenzyme A + Dodecanoate (n-C12:0)  (cytoplasm)
   Genes: PICST_85125 and PICST_80966

52. fatty acid synthase (n-C14:0) (FAS140), EC 2.3.1.85
   3 H+ + 2 Nicotinamide adenine dinucleotide phosphate - reduced + Malonyl-CoA + Dodecanoate (n-C12:0) → H2O + CO2 + 2 Nicotinamide adenine dinucleotide phosphate + Coenzyme A + tetradecanoate (n-C14:0)  (cytoplasm)
   Genes: PICST_85125 and PICST_80966

53. fatty acid synthase (n-C16:0) (FAS160), EC 2.3.1.85
   3 H+ + 2 Nicotinamide adenine dinucleotide phosphate - reduced + Malonyl-CoA + tetradecanoate (n-C14:0) → H2O + CO2 + 2 Nicotinamide adenine dinucleotide phosphate + Coenzyme A + Hexadecanoate (n-C16:0)  (cytoplasm)
   Genes: PICST_85125 and PICST_80966

54. fatty acid synthase (n-C18:0) (FAS180), EC 2.3.1.85
   3 H+ + 2 Nicotinamide adenine dinucleotide phosphate - reduced + Malonyl-CoA + Hexadecanoate (n-C16:0) → H2O + CO2 + 2 Nicotinamide adenine dinucleotide phosphate + Coenzyme A + octadecanoate (n-C18:0)  (cytoplasm)
   Genes: PICST_85125 and PICST_80966

55. fatty acid synthase (n-C20:0) (FAS200), EC 2.3.1.85
   3 H+ + 2 Nicotinamide adenine dinucleotide phosphate - reduced + Malonyl-CoA + octadecanoate (n-C18:0) → H2O + CO2 + 2 Nicotinamide adenine dinucleotide phosphate + Coenzyme A + Eicosanoic acid  (cytoplasm)
   Genes: PICST_85125 and PICST_80966

56. fatty acid synthase (n-C22:0) (FAS220), EC 2.3.1.85
   3 H+ + 2 Nicotinamide adenine dinucleotide phosphate - reduced + Malonyl-CoA + Eicosanoic acid → H2O + CO2 + 2 Nicotinamide adenine dinucleotide phosphate + Coenzyme A + Docosanoic acid  (cytoplasm)
   Genes: PICST_85125 and PICST_80966

57. fatty acid synthase (n-C24:0) (FAS240), EC 2.3.1.85
   3 H+ + 2 Nicotinamide adenine dinucleotide phosphate - reduced + Malonyl-CoA + Docosanoic acid → H2O + CO2 + 2 Nicotinamide adenine dinucleotide phosphate + Coenzyme A + tetracosanoate (n-C24:0)  (cytoplasm)
   Genes: PICST_85125 and PICST_80966

58. fatty acid synthase (n-C26:0) (FAS260), EC 2.3.1.85
   3 H+ + 2 Nicotinamide adenine dinucleotide phosphate - reduced + Malonyl-CoA + tetracosanoate (n-C24:0) → H2O + CO2 + 2 Nicotinamide adenine dinucleotide phosphate + Coenzyme A + hexacosanoate (n-C26:0)  (cytoplasm)
   Genes: PICST_85125 and PICST_80966

59. fatty acid synthase (n-C20:5) (FAS205)
   8 H+ + 5 O2 + 7 Nicotinamide adenine dinucleotide phosphate - reduced + Malonyl-CoA + octadecanoate (n-C18:0) → 11 H2O + CO2 + 7 Nicotinamide adenine dinucleotide phosphate + Coenzyme A + Eicosapentaenoic acid  (cytoplasm)
   Genes: PICST_85125 and PICST_80966

60. fatty acid synthase (n-C18:1) (FAS181)
   4 H+ + O2 + 3 Nicotinamide adenine dinucleotide phosphate - reduced + Malonyl-CoA + Hexadecanoate (n-C16:0) → 3 H2O + CO2 + 3 Nicotinamide adenine dinucleotide phosphate + Coenzyme A + octadecenoate (n-C18:1)  (cytoplasm)
   Genes: PICST_85125 and PICST_80966

61. fatty acid synthase (n-C18:2) (FAS182)
   5 H+ + 2 O2 + 4 Nicotinamide adenine dinucleotide phosphate - reduced + Malonyl-CoA + Hexadecanoate (n-C16:0) → 5 H2O + CO2 + 4 Nicotinamide adenine dinucleotide phosphate + Coenzyme A + octadecadienoate (n-C18:2)  (cytoplasm)
   Genes: PICST_85125 and PICST_80966

62. fatty acid synthase (n-C18:3) (FAS183)
   6 H+ + 3 O2 + 5 Nicotinamide adenine dinucleotide phosphate - reduced + Malonyl-CoA + Hexadecanoate (n-C16:0) → 7 H2O + CO2 + 5 Nicotinamide adenine dinucleotide phosphate + Coenzyme A + Octadecatrienoate  (cytoplasm)
   Genes: PICST_85125 and PICST_80966

63. fatty acid synthase (n-C16:1) (FAS161)
   4 H+ + O2 + 3 Nicotinamide adenine dinucleotide phosphate - reduced + Malonyl-CoA + tetradecanoate (n-C14:0) → 3 H2O + CO2 + 3 Nicotinamide adenine dinucleotide phosphate + Coenzyme A + Hexadecenoate (n-C16:1)  (cytoplasm)
   Genes: PICST_85125 and PICST_80966

64. fatty-acid--CoA ligase (octanoate) (FACOAL60), EC 6.2.1.3
   ATP + Coenzyme A + Hexanoate ⇌ AMP + Diphosphate + Hexanoyl-CoA  (cytoplasm)
   Genes: PICST_35069 or PICST_55002 or PICST_65071 or PICST_89450

65. fatty-acid--CoA ligase (eicosapentaenoate) (FACOAL171), EC 6.2.1.3
   ATP + Coenzyme A + Heptadecenoate ⇌ AMP + Diphosphate + Heptadecenoyl-CoA  (cytoplasm)
   Genes: PICST_35069 or PICST_55002 or PICST_65071 or PICST_89450

66. fatty-acid--CoA ligase (eicosapentaenoate) (FACOAL170), EC 6.2.1.3
   ATP + Coenzyme A + Heptadecanoate ⇌ AMP + Diphosphate + Heptadecanoyl-CoA  (cytoplasm)
   Genes: PICST_35069 or PICST_55002 or PICST_65071 or PICST_89450

67. Hepdca-CoA desaturase (n-C17:0CoA -> n-C17:1CoA) (DESAT17), EC 1.14.19.1
   2 H+ + O2 + 2 Ferrocytochrome b5 + Heptadecanoyl-CoA → 2 H2O + 2 Ferricytochrome b5 + Heptadecenoyl-CoA  (cytoplasm)
   Genes: PICST_70693

68. Fatty acid synthase (n-C17:0), lumped reaction (FAS170_L), EC 2.3.1.85
   20 H+ + 14 Nicotinamide adenine dinucleotide phosphate - reduced + Propanoyl-CoA + 7 Malonyl-CoA → 6 H2O + 7 CO2 + 14 Nicotinamide adenine dinucleotide phosphate + 8 Coenzyme A + Heptadecanoate  (cytoplasm)
   Genes: PICST_85125 and PICST_80966

69. Fatty acyl-CoA synthase (n-C17:0CoA), lumped reaction (FAS170COA_L), EC 2.3.1.86
   21 H+ + 14 Nicotinamide adenine dinucleotide phosphate - reduced + Propanoyl-CoA + 7 Malonyl-CoA → 7 H2O + 7 CO2 + 14 Nicotinamide adenine dinucleotide phosphate + 7 Coenzyme A + Heptadecanoyl-CoA  (cytoplasm)
   Genes: PICST_85125 and PICST_80966

70. Fatty acid synthase (n-C17:1), lumped reaction (FAS171_L), EC 2.3.1.85
   21 H+ + O2 + 15 Nicotinamide adenine dinucleotide phosphate - reduced + Propanoyl-CoA + 7 Malonyl-CoA → 8 H2O + 7 CO2 + 15 Nicotinamide adenine dinucleotide phosphate + 8 Coenzyme A + Heptadecenoate  (cytoplasm)
   Genes: PICST_85125 and PICST_80966

71. Fatty acyl-CoA synthase (n-C17:1CoA), lumped reaction (FAS171COA_L), EC 2.3.1.86
   22 H+ + O2 + 15 Nicotinamide adenine dinucleotide phosphate - reduced + Propanoyl-CoA + 7 Malonyl-CoA → 9 H2O + 7 CO2 + 15 Nicotinamide adenine dinucleotide phosphate + 7 Coenzyme A + Heptadecenoyl-CoA  (cytoplasm)
   Genes: PICST_85125 and PICST_80966

72. Fatty acid synthase (n-C6:0), lumped reaction (FAS60_L), EC 2.3.1.85
   5 H+ + 4 Nicotinamide adenine dinucleotide phosphate - reduced + Acetyl-CoA + 2 Malonyl-CoA → H2O + 2 CO2 + 4 Nicotinamide adenine dinucleotide phosphate + 3 Coenzyme A + Hexanoate  (cytoplasm)
   Genes: PICST_85125 and PICST_80966

73. Fatty acyl-CoA synthase (n-C6:0CoA), lumped reaction (FAS60COA_L), EC 2.3.1.86
   6 H+ + 4 Nicotinamide adenine dinucleotide phosphate - reduced + Acetyl-CoA + 2 Malonyl-CoA → 2 H2O + 2 CO2 + 4 Nicotinamide adenine dinucleotide phosphate + 2 Coenzyme A + Hexanoyl-CoA  (cytoplasm)
   Genes: PICST_85125 and PICST_80966

74. fatty acid synthase (n-C8:0), lumped reaction (FAS80_L), EC 2.3.1.85
   8 H+ + 6 Nicotinamide adenine dinucleotide phosphate - reduced + Acetyl-CoA + 3 Malonyl-CoA → 2 H2O + 3 CO2 + 6 Nicotinamide adenine dinucleotide phosphate + 4 Coenzyme A + octanoate (n-C8:0)  (cytoplasm)
   Genes: PICST_85125 and PICST_80966

75. fatty acyl-CoA synthase (n-C8:0CoA), lumped reaction (FAS80COA_L), EC 2.3.1.86
   9 H+ + 6 Nicotinamide adenine dinucleotide phosphate - reduced + Acetyl-CoA + 3 Malonyl-CoA → 3 H2O + 3 CO2 + 6 Nicotinamide adenine dinucleotide phosphate + 3 Coenzyme A + Octanoyl-CoA  (cytoplasm)
   Genes: PICST_85125 and PICST_80966

76. Acetyl-CoA ACP transacylase, mitochondrial (ACOATAm), EC 2.3.1.41
   Acetyl-CoA + acyl carrier protein ⇌ Coenzyme A + Acetyl-ACP  (mitochondrion)
   Genes: PICST_85125 and PICST_80966

77. fatty acyl-ACP synthase (n-C6:0ACP), mitochondrial, lumped reaction (FAS60ACPm_L), EC 2.3.1.41
   6 H+ + Acetyl-ACP + 4 Nicotinamide adenine dinucleotide phosphate - reduced + 2 Malonyl-[acyl-carrier protein] → 2 H2O + 2 CO2 + 2 acyl carrier protein + 4 Nicotinamide adenine dinucleotide phosphate + Hexanoyl-ACP  (mitochondrion)
   Genes: PICST_64208

78. Malonyl-CoA-ACP transacylase (MCOATAm), EC 2.3.1.39
   Malonyl-CoA + acyl carrier protein ⇌ Coenzyme A + Malonyl-[acyl-carrier protein]  (mitochondrion)
   Genes: PICST_65214

79. fatty-acyl-ACP synthase (n-C10:0ACP), mitochondrial (FAS100ACPm), EC 2.3.1.41
   3 H+ + 2 Nicotinamide adenine dinucleotide phosphate - reduced + Octanoyl-ACP + Malonyl-[acyl-carrier protein] → H2O + CO2 + acyl carrier protein + 2 Nicotinamide adenine dinucleotide phosphate + Decanoyl-ACP (n-C10:0ACP)  (mitochondrion)
   Genes: PICST_64208

80. Propanoyl-CoA ACP transacylase, mitochondrial (PCOATAm), EC 2.3.1.41
   acyl carrier protein + Propanoyl-CoA ⇌ Coenzyme A + Propanoyl-ACP  (mitochondrion)
   Genes: PICST_85125 and PICST_80966

81. Fatty acyl-ACP synthase (n-C17:0ACP), mitochondrial, lumped reaction (FAS170ACPm_L), EC 2.3.1.41
   21 H+ + 14 Nicotinamide adenine dinucleotide phosphate - reduced + 7 Malonyl-[acyl-carrier protein] + Propanoyl-ACP → 7 H2O + 7 CO2 + 7 acyl carrier protein + 14 Nicotinamide adenine dinucleotide phosphate + Heptadecanoyl-ACP  (mitochondrion)
   Genes: PICST_64208

82. Fatty-acyl-ACP synthase (n-C17:1ACP), mitochondrial (FAS171ACPm), EC 2.3.1.41
   H+ + O2 + Nicotinamide adenine dinucleotide phosphate - reduced + Heptadecanoyl-ACP → 2 H2O + CO2 + acyl carrier protein + Nicotinamide adenine dinucleotide phosphate + Heptadecenoyl-ACP  (mitochondrion)
   Genes: PICST_64208

83. Fatty acyl-ACP synthase (n-C17:1 ACP), mitochondrial, lumped reaction (FAS171ACPm_L), EC 2.3.1.41
   22 H+ + O2 + 15 Nicotinamide adenine dinucleotide phosphate - reduced + 7 Malonyl-[acyl-carrier protein] + Propanoyl-ACP → 9 H2O + 7 CO2 + 7 acyl carrier protein + 15 Nicotinamide adenine dinucleotide phosphate + Heptadecenoyl-ACP  (mitochondrion)
   Genes: PICST_64208

84. fatty-acyl-ACP synthase (n-C12:0ACP), mitochondrial (FAS120ACPm), EC 2.3.1.41
   3 H+ + 2 Nicotinamide adenine dinucleotide phosphate - reduced + Decanoyl-ACP (n-C10:0ACP) + Malonyl-[acyl-carrier protein] → H2O + CO2 + acyl carrier protein + 2 Nicotinamide adenine dinucleotide phosphate + Dodecanoyl-ACP (n-C12:0ACP)  (mitochondrion)
   Genes: PICST_64208

85. fatty-acyl-ACP synthase (n-C14:0ACP), mitochondrial (FAS140ACPm), EC 2.3.1.41
   3 H+ + 2 Nicotinamide adenine dinucleotide phosphate - reduced + Dodecanoyl-ACP (n-C12:0ACP) + Malonyl-[acyl-carrier protein] → H2O + CO2 + acyl carrier protein + 2 Nicotinamide adenine dinucleotide phosphate + Myristoyl-ACP (n-C14:0ACP)  (mitochondrion)
   Genes: PICST_64208

86. fatty-acyl-ACP synthase (n-C16:0ACP), mitochondrial (FAS160ACPm), EC 2.3.1.41
   3 H+ + 2 Nicotinamide adenine dinucleotide phosphate - reduced + Myristoyl-ACP (n-C14:0ACP) + Malonyl-[acyl-carrier protein] → H2O + CO2 + acyl carrier protein + 2 Nicotinamide adenine dinucleotide phosphate + Palmitoyl-ACP (n-C16:0ACP)  (mitochondrion)
   Genes: PICST_64208

87. fatty-acyl-ACP synthase (n-C18:0ACP), mitochondrial (FAS180ACPm), EC 2.3.1.41
   3 H+ + 2 Nicotinamide adenine dinucleotide phosphate - reduced + Palmitoyl-ACP (n-C16:0ACP) + Malonyl-[acyl-carrier protein] → H2O + CO2 + acyl carrier protein + 2 Nicotinamide adenine dinucleotide phosphate + Octadecanoyl-ACP (n-C18:0ACP)  (mitochondrion)
   Genes: PICST_64208

88. fatty-acyl-ACP synthase (n-C20:0ACP), mitochondrial (FAS200ACPm), EC 2.3.1.41
   3 H+ + 2 Nicotinamide adenine dinucleotide phosphate - reduced + Octadecanoyl-ACP (n-C18:0ACP) + Malonyl-[acyl-carrier protein] → H2O + CO2 + acyl carrier protein + 2 Nicotinamide adenine dinucleotide phosphate + Eicosanoyl - ACP  (mitochondrion)
   Genes: PICST_64208

89. fatty-acyl-ACP synthase (n-C22:0ACP), mitochondrial (FAS220ACPm), EC 2.3.1.41
   3 H+ + 2 Nicotinamide adenine dinucleotide phosphate - reduced + Eicosanoyl - ACP + Malonyl-[acyl-carrier protein] → H2O + CO2 + acyl carrier protein + 2 Nicotinamide adenine dinucleotide phosphate + Docosanoyl-ACP  (mitochondrion)
   Genes: PICST_64208

90. fatty-acyl-ACP synthase (n-C24:0ACP), mitochondrial (FAS240ACPm), EC 2.3.1.41
   3 H+ + 2 Nicotinamide adenine dinucleotide phosphate - reduced + Docosanoyl-ACP + Malonyl-[acyl-carrier protein] → H2O + CO2 + acyl carrier protein + 2 Nicotinamide adenine dinucleotide phosphate + tetracosanoyl-ACP  (mitochondrion)
   Genes: PICST_64208

91. fatty-acyl-ACP synthase (n-C26:0ACP), mitochondrial (FAS260ACPm), EC 2.3.1.41
   3 H+ + 2 Nicotinamide adenine dinucleotide phosphate - reduced + tetracosanoyl-ACP + Malonyl-[acyl-carrier protein] → H2O + CO2 + acyl carrier protein + 2 Nicotinamide adenine dinucleotide phosphate + Hexacosanoyl-ACP  (mitochondrion)
   Genes: PICST_64208

92. fatty-acyl-ACP synthase (n-C20:5ACP), mitochondrial (FAS205ACPm), EC 2.3.1.41
   8 H+ + 5 O2 + 7 Nicotinamide adenine dinucleotide phosphate - reduced + Octadecanoyl-ACP (n-C18:0ACP) + Malonyl-[acyl-carrier protein] → 11 H2O + CO2 + acyl carrier protein + 7 Nicotinamide adenine dinucleotide phosphate + Eicosapentanoyl - ACP  (mitochondrion)
   Genes: PICST_64208

93. fatty-acyl-ACP synthase (n-C18:1ACP), mitochondrial (FAS181ACPm), EC 2.3.1.41
   4 H+ + O2 + 3 Nicotinamide adenine dinucleotide phosphate - reduced + Palmitoyl-ACP (n-C16:0ACP) + Malonyl-[acyl-carrier protein] → 3 H2O + CO2 + acyl carrier protein + 3 Nicotinamide adenine dinucleotide phosphate + octadecenoyl-ACP  (mitochondrion)
   Genes: PICST_64208

94. fatty-acyl-ACP synthase (n-C18:2ACP), mitochondrial (FAS182ACPm), EC 2.3.1.41
   5 H+ + 2 O2 + 4 Nicotinamide adenine dinucleotide phosphate - reduced + Palmitoyl-ACP (n-C16:0ACP) + Malonyl-[acyl-carrier protein] → 5 H2O + CO2 + acyl carrier protein + 4 Nicotinamide adenine dinucleotide phosphate + Octadecynoyl-ACP (n-C18:2ACP)  (mitochondrion)
   Genes: PICST_64208

95. fatty-acyl-ACP synthase (n-C18:3ACP), mitochondrial (FAS183ACPm), EC 2.3.1.41
   6 H+ + 3 O2 + 5 Nicotinamide adenine dinucleotide phosphate - reduced + Palmitoyl-ACP (n-C16:0ACP) + Malonyl-[acyl-carrier protein] → 7 H2O + CO2 + acyl carrier protein + 5 Nicotinamide adenine dinucleotide phosphate + Octadecatrienoyl-ACP  (mitochondrion)
   Genes: PICST_64208

96. fatty-acyl-ACP synthase (n-C16:1ACP), mitochondrial (FAS161ACPm), EC 2.3.1.41
   4 H+ + O2 + 3 Nicotinamide adenine dinucleotide phosphate - reduced + Myristoyl-ACP (n-C14:0ACP) + Malonyl-[acyl-carrier protein] → 3 H2O + CO2 + acyl carrier protein + 3 Nicotinamide adenine dinucleotide phosphate + Hexadecenoyl ACP  (mitochondrion)
   Genes: PICST_64208

97. fatty acyl-ACP synthase (n-C8:0ACP), mitochondrial, lumped reaction (FAS80ACPm_L), EC 2.3.1.41
   9 H+ + Acetyl-ACP + 6 Nicotinamide adenine dinucleotide phosphate - reduced + 3 Malonyl-[acyl-carrier protein] → 3 H2O + 3 CO2 + 3 acyl carrier protein + 6 Nicotinamide adenine dinucleotide phosphate + Octanoyl-ACP  (mitochondrion)
   Genes: PICST_64208

Genes: PICST_85125, PICST_80966, PICST_70693, PICST_72518, PICST_81126, PICST_35069, PICST_55002, PICST_65071, PICST_89450, PICST_64208, PICST_65214